UTI89 (AuReMe/MeneVal): glycogen biosynthesis III (from alpha-maltose 1-phosphate)
Organism: an organism or community that the file does not name
4 reactions and 5 genes.

- α-D-glucopyranose 1-phosphate ⇌ D-glucopyranose 6-phosphate in the cytosol. phosphoglucomutase, encoded by (UTI89_C0693) or (UTI89_C3608).
- ADP-α-D-glucose + D-glucopyranose 6-phosphate → H+ + α,α-trehalose 6-phosphate + ADP in the cytosol. trehalose-6-phosphate synthase, encoded by UTI89_C2097.
- α,α-trehalose 6-phosphate + H2O → α,α-trehalose + phosphate in the cytosol. trehalose phosphatase, encoded by UTI89_C2098.
- a (1→4)-α-D-glucan → a GlgE-glycogen in the cytosol. 1,4-alpha-glucan branching enzyme, encoded by UTI89_C3941.

Genes: UTI89_C0693, UTI89_C3608, UTI89_C3941, UTI89_C2097, UTI89_C2098